Path2Models BMID000000141894: Lipoic acid metabolism
Organism: Clostridium difficile (strain R20291)
2 reactions and 6 genes.
The model assigns no subsystems; reactions are grouped by the KEGG pathway of their KEGG reaction, so a group may be only a fragment of its pathway. Arrows are two-way because the pipeline did not curate directions.

- AMP + a [lipoyl-carrier protein] N6-lipoyl-L-lysine <-> lipoyl-AMP(1-) + apoprotein in the intracellular. R07771 (EC 2.7.7.63), encoded by CDR20291_0035 or CDR20291_0660 or CDR20291_1552.
- H(+) + lipoate + ATP <-> diphosphate(3-) + lipoyl-AMP(1-) in the intracellular. ATP:lipoate adenylyltransferase (EC 2.7.7.63), encoded by CDR20291_0035 or CDR20291_0660 or CDR20291_1552 or MetaCyc_GJP4_87_MONOMER or MetaCyc_GJP4_734_MONOMER or MetaCyc_GJP4_1632_MONOMER.

Genes: CDR20291_0035, CDR20291_0660, CDR20291_1552, MetaCyc_GJP4_87_MONOMER, MetaCyc_GJP4_734_MONOMER, MetaCyc_GJP4_1632_MONOMER